# Ribosome - Cronobacter sakazakii Sp291
KEGG pathway csz03010
Organism: Cronobacter sakazakii Sp291 (Prokaryotes > Bacteria > Enterobacteria > Cronobacter)
Projected from a reference pathway through KEGG orthologs, so not all of it need apply to this organism.
Class: Genetic Information Processing > Translation

## Genes
rpsA (CSSP291_11350): 30S ribosomal protein S1 [K02945]
rpsB (CSSP291_14680): 30S ribosomal protein S2 [K02967]
rpsC (CSSP291_00040): 30S ribosomal protein S3 [K02982]
CSSP291_00125: 30S ribosomal protein S4 [K02986]
rpsE (CSSP291_00095): 30S ribosomal protein S5 [K02988]
rpsF (CSSP291_00890): 30S ribosomal protein S6 [K02990]
CSSP291_20270: 30S ribosomal protein S7 [K02992]
rpsH (CSSP291_00080): 30S ribosomal protein S8 [K02994]
CSSP291_16790: 30S ribosomal protein S9 [K02996]
CSSP291_00005: 30S ribosomal protein S10 [K02946]
CSSP291_00120: 30S ribosomal protein S11 [K02948]
CSSP291_20265: 30S ribosomal protein S12 [K02950]
rpsM (CSSP291_00115): 30S ribosomal protein S13 [K02952]
rpsN (CSSP291_00075): 30S ribosomal protein S14 [K02954]
rpsO (CSSP291_16520): 30S ribosomal protein S15 [K02956]
CSSP291_03225: 30S ribosomal protein S16 [K02959]
CSSP291_00055: 30S ribosomal protein S17 [K02961]
CSSP291_00900: 30S ribosomal protein S18 [K02963]
rpsS (CSSP291_00030): 30S ribosomal protein S19 [K02965]
rpsT (CSSP291_15345): 30S ribosomal protein S20 [K02968]
CSSP291_01840: 30S ribosomal protein S21 [K02970]
rplA (CSSP291_17130): 50S ribosomal protein L1 [K02863]
CSSP291_00025: 50S ribosomal protein L2 [K02886]
rplC (CSSP291_00010): 50S ribosomal protein L3 [K02906]
CSSP291_00015: 50S ribosomal protein L4 [K02926]
CSSP291_00070: 50S ribosomal protein L5 [K02931]
rplF (CSSP291_00085): 50S ribosomal protein L6 [K02933]
CSSP291_17120: 50S ribosomal protein L7/L12 [K02935]
rplI (CSSP291_00905): 50S ribosomal protein L9 [K02939]
CSSP291_17125: 50S ribosomal protein L10 [K02864]
rplK (CSSP291_17135): 50S ribosomal protein L11 [K02867]
rplM (CSSP291_16795): 50S ribosomal protein L13 [K02871]
rplN (CSSP291_00060): 50S ribosomal protein L14 [K02874]
rplO (CSSP291_00105): 50S ribosomal protein L15 [K02876]
rplP (CSSP291_00045): 50S ribosomal protein L16 [K02878]
rplQ (CSSP291_00135): 50S ribosomal protein L17 [K02879]
rplR (CSSP291_00090): 50S ribosomal protein L18 [K02881]
rplS (CSSP291_03240): 50S ribosomal protein L19 [K02884]
rplT (CSSP291_10070): 50S ribosomal protein L20 [K02887]
CSSP291_16615: 50S ribosomal protein L21 [K02888]
CSSP291_00035: 50S ribosomal protein L22 [K02890]
rplW (CSSP291_00020): 50S ribosomal protein L23 [K02892]
CSSP291_00065: 50S ribosomal protein L24 [K02895]
CSSP291_05005: 50S ribosomal protein L25 [K02897]
rpmA (CSSP291_16610): 50S ribosomal protein L27 [K02899]
rpmB (CSSP291_18960): 50S ribosomal protein L28 [K02902]
CSSP291_00050: 50S ribosomal protein L29 [K02904]
rpmD (CSSP291_00100): 50S ribosomal protein L30 [K02907]
CSSP291_17670: 50S ribosomal protein L31 [K02909]
CSSP291_13385: hypothetical protein [K02909]
CSSP291_10680: 50S ribosomal protein L32 [K02911]
rpmG (CSSP291_18965): 50S ribosomal protein L33 [K02913]
CSSP291_18390: 50S ribosomal protein L34 [K02914]
rpmI (CSSP291_10075): 50S ribosomal protein L35 [K02916]
CSSP291_13380: 50S ribosomal protein L36 [K02919]
CSSP291_r20490: 16S ribosomal RNA [K01977]
CSSP291_r20494: 16S ribosomal RNA [K01977]
CSSP291_r20482: 16S ribosomal RNA [K01977]
CSSP291_r20486: 16S ribosomal RNA [K01977]
CSSP291_r20484: 16S ribosomal RNA [K01977]
CSSP291_r20492: 16S ribosomal RNA [K01977]
CSSP291_r20488: 16S ribosomal RNA [K01977]
CSSP291_r20500: 23S ribosomal RNA [K01980]
CSSP291_r20498: 23S ribosomal RNA [K01980]
CSSP291_r20504: 23S ribosomal RNA [K01980]
CSSP291_r20502: 23S ribosomal RNA [K01980]
CSSP291_r20506: 23S ribosomal RNA [K01980]
CSSP291_r20508: 23S ribosomal RNA [K01980]
CSSP291_r20496: 23S ribosomal RNA [K01980]
CSSP291_r20472: 5S ribosomal RNA [K01985]
CSSP291_r20466: 5S ribosomal RNA [K01985]
CSSP291_r20478: 5S ribosomal RNA [K01985]
CSSP291_r20476: 5S ribosomal RNA [K01985]
CSSP291_r20474: 5S ribosomal RNA [K01985]
CSSP291_r20470: 5S ribosomal RNA [K01985]
CSSP291_r20468: 5S ribosomal RNA [K01985]
CSSP291_r20480: 5S ribosomal RNA [K01985]
